One subsystem of 1302.322 (emmamglass/ProbioticsAndWomensHealth), a genome-scale metabolic model of Streptococcus gordonii: 6 reactions and 6 genes.
The model file names no subsystems; reactions are grouped by the subsystem or pathway that their identifiers have in BiGG, VMH, KEGG or MetaCyc, so a group may be only a fragment of its pathway.
The model names genes by KEGG entries, such as fbt:D770_25305. These are probably homologs, not this organism's own genes.

- Indole-3-acetamide + H2O -> Indoleacetate + NH3 in the cytosol. Indole Acetamide Hydrolase (EC 3.5.1.4), encoded by fbt:D770_25305 or lagg:B0E33_10030 or vei:Veis_0353.
- Serotonin + Acetyl-CoA -> N-Acetylserotonin + CoA + H+ in the cytosol. Acetyl-CoA:aralkylamine N-acetyltransferase (EC 2.3.1.87), encoded by dto:TOL2_C19160.
- N-Formylkynurenine + H2O <-> L-Kynurenine + Formate + H+ in the cytosol. Arylformamidase (EC 3.5.1.9), encoded by smu:SMU_1172c.
- 5-Hydroxy-N-formylkynurenine + H2O <-> 5-Hydroxykynurenine + Formate + H+ in the cytosol. Aryl-formylamine amidohydrolase (EC 3.5.1.9), encoded by smu:SMU_1172c.
- Formylanthranilate + H2O <-> Formate + H+ + Anthranilate in the cytosol. N-Formylanthranilate amidohydrolase (EC 3.5.1.9), encoded by smu:SMU_1172c.
- o-Aminomuconate + H2O -> NH3 + 4-Oxalocrotonate in the cytosol. 2-Aminomuconate Aminohydrolase (EC 3.5.99.5), encoded by colw:A3Q33_02675.

Subsystem: Tryptophan metabolism